One subsystem of CC (cumbof/muODE), a genome-scale metabolic model of an organism or community that the file does not name: 23 reactions and 2 genes.

1. 2,5-dioxopentanoate:NADP+ 5-oxidoreductase, EC 1.2.1.3
   H2O + NADP + 2,5-Dioxopentanoate <-> 2 H+ + NADPH + 2-Oxoglutarate  (cytosol)
   Genes: CP102277_1_1872 or CP102277_1_2266

2. Acetaldehyde:NAD+ oxidoreductase, EC 1.2.1.3
   H2O + NAD + Acetaldehyde -> 2 H+ + NADH + Acetate  (cytosol)
   Genes: CP102277_1_1872 or CP102277_1_2266

3. 3-aminopropanal:NAD+ oxidoreductase, EC 1.2.1.3
   2 H+ + NADH + beta-Alanine <-> H2O + NAD + 3-Aminopropanal  (cytosol)
   Genes: CP102277_1_1872 or CP102277_1_2266

4. D-Glyceraldehyde:NAD+ oxidoreductase, EC 1.2.1.3
   H2O + NAD + D-Glyceraldehyde -> 2 H+ + NADH + Glycerate  (cytosol)
   Genes: CP102277_1_1872 or CP102277_1_2266

5. 4-Aminobutyraldehyde:NAD+ oxidoreductase, EC 1.2.1.3
   H2O + NADP + 4-Aminobutanal -> 2 H+ + NADPH + GABA  (cytosol)
   Genes: CP102277_1_1872 or CP102277_1_2266

6. 4-aminobutanal:NAD+ 1-oxidoreductase, EC 1.2.1.3
   H2O + NAD + 4-Aminobutanal -> 2 H+ + NADH + GABA  (cytosol)
   Genes: CP102277_1_1872 or CP102277_1_2266

7. Indole-3-acetaldehyde:NAD+ oxidoreductase, EC 1.2.1.3
   H2O + NAD + Indoleacetaldehyde <-> 2 H+ + NADH + Indoleacetate  (cytosol)
   Genes: CP102277_1_1872 or CP102277_1_2266

8. 2-Propyn-1-al:NAD+ oxidoreductase, EC 1.2.1.3
   H2O + NAD + 2-Propyn-1-al <-> 2 H+ + NADH + Propynoate  (cytosol)
   Genes: CP102277_1_1872 or CP102277_1_2266

9. D-Glucuronolactone:NAD+ oxidoreductase, EC 1.2.1.3
   2 H2O + NAD + Glucurone -> 3 H+ + NADH + D-Glucarate  (cytosol)
   Genes: CP102277_1_1872 or CP102277_1_2266

10. 4-Trimethylammoniobutanal:NAD+ 1-oxidoreductase, EC 1.2.1.3
   H2O + NAD + 4-Trimethylammoniobutanal <-> 2 H+ + NADH + gamma-butyrobetaine  (cytosol)
   Genes: CP102277_1_1872 or CP102277_1_2266

11. 3,4-Dihydroxyphenylacetaldehyde:NAD+ oxidoreductase, EC 1.2.1.3
   H2O + NAD + Protocatechuatealdehyde <-> 2 H+ + NADH + Homoprotocatechuate  (cytosol)
   Genes: CP102277_1_1872 or CP102277_1_2266

12. (S)-Methylmalonate semialdehyde:NAD+ oxidoreductase, EC 1.2.1.3
   H2O + NAD + 3-Oxo-2-methylpropanoate <-> 2 H+ + NADH + Methylmalonate  (cytosol)
   Genes: CP102277_1_1872 or CP102277_1_2266

13. Imidazole acetaldehyde:NAD+ oxidoreductase, EC 1.2.1.3
   H2O + NAD + Imidazole acetaldehyde <-> 2 H+ + NADH + 4-Imidazoleacetate  (cytosol)
   Genes: CP102277_1_1872 or CP102277_1_2266

14. 3alpha,7alpha-Dihydroxy-5beta-cholestan-26-al:NAD+ oxidoreductase, EC 1.2.1.3
   H2O + NAD + 3alpha,7alpha-Dihydroxy-5beta-cholestan-26-al <-> 2 H+ + NADH + 3alpha,7alpha-Dihydroxy-5beta-cholestanate  (cytosol)
   Genes: CP102277_1_1872 or CP102277_1_2266

15. 3,4-Dihydroxymandelaldehyde:NAD+ oxidoreductase, EC 1.2.1.3
   H2O + NAD + 3,4-Dihydroxymandelaldehyde <-> 2 H+ + NADH + Dihydroxymandelic acid  (cytosol)
   Genes: CP102277_1_1872 or CP102277_1_2266

16. 3-Methoxy-4-hydroxyphenylglycolaldehyde:NAD+ oxidoreductase, EC 1.2.1.3
   H2O + NAD + 3-Methoxy-4-hydroxyphenylglycolaldehyde <-> 2 H+ + NADH + Vanillylmandelic acid  (cytosol)
   Genes: CP102277_1_1872 or CP102277_1_2266

17. 5-Hydroxyindoleacetaldehyde:NAD+ oxidoreductase, EC 1.2.1.3
   H2O + NAD + 5-Hydroxyindoleacetaldehyde <-> 2 H+ + NADH + 5-Hydroxyindoleacetate  (cytosol)
   Genes: CP102277_1_1872 or CP102277_1_2266

18. N4-Acetylaminobutanal:NAD+ oxidoreductase, EC 1.2.1.3
   H2O + NAD + N4-Acetylaminobutanal <-> 2 H+ + NADH + 4-Acetamidobutanoate  (cytosol)
   Genes: CP102277_1_1872 or CP102277_1_2266

19. Chloroacetaldehyde:NAD+ oxidoreductase, EC 1.2.1.3
   H2O + NAD + 2-Chloroethanal <-> 2 H+ + NADH + Chloroacetic acid  (cytosol)

20. Aldehyde:NAD+ oxidoreductase, EC 1.2.1.3
   H2O + NAD + Perillaldehyde <-> 2 H+ + NADH + Perillic acid  (cytosol)
   Genes: CP102277_1_1872 or CP102277_1_2266

21. 1-octanal dehydrogenase (NAD+), EC 1.2.1.3
   H2O + NAD + octanal <-> 2 H+ + NADH + octanoate  (cytosol)
   Genes: CP102277_1_1872 or CP102277_1_2266

22. fatty aldehyde dehydrogenase, EC 1.2.1.3
   H2O + NAD + 1-Octanal <-> 2 H+ + NADH + octanoate  (cytosol)
   Genes: CP102277_1_1872 or CP102277_1_2266

23. 3-Butyn-1-al:NAD+ oxidoreductase, EC 1.2.1.3
   H2O + NAD + 3-Butyn-1-al <-> 2 H+ + NADH + 3-Butynoate  (cytosol)
   Genes: CP102277_1_1872 or CP102277_1_2266

Genes: CP102277_1_1872, CP102277_1_2266

Subsystem: limonene degradation IV (anaerobic)